Organism: Homo sapiens
Category: Metabolic

Summary:
A triglyceride (TG, triacylglycerol, TAG, or triacylglyceride) is an ester derived from glycerol and three fatty acids. Triglycerides are the main constituents of body fat in humans and other animals, as well as vegetable fat. They are also present in the blood to enable the bidirectional transference of adipose fat and blood glucose from the liver, and are a major component of human skin oils. (Wikipedia) De novo biosynthesis of triglycerides is also known as the phosphatidic acid pathway, and it is mainly associated with the liver and adipose tissue. All membrane-localized enzymes are coloured dark green in the image. First, dihydroxyacetone phosphate (or glycerone phosphate) from glycolysis is used by the cytosolic enzyme glycerol-3-phosphate dehydrogenase [NAD(+)] to synthesize sn-glycerol 3-phosphate. Second, the mitochondrial outer membrane enzyme glycerol-3-phosphate acyltransferase esterifies an acyl-group to the sn-1 position of sn-glycerol 3-phosphate to form 1-acyl-sn-glycerol 3-phosphate (lysophosphatidic acid or LPA). The next three steps are localized to the endoplasmic reticulum membrane. The enzyme 1-acyl-sn-glycerol-3-phosphate acyltransferase converts LPA into phosphatidic acid (1,2-diacyl-sn-glycerol 3-phosphate) by esterifying an acyl-group to the sn-2 position of the glycerol backbone. Next, magnesium-dependent phosphatidate phosphatase catalyzes the conversion of phosphatidic acid into diacylglycerol. Last, the enzyme diacylglycerol O-acyltransferase synthesizes triacylglycerol from diacylglycerol and a fatty acyl-CoA.

Proteins:
1-acyl-sn-glycerol-3-phosphate acyltransferase alpha (AGPAT1, Q99943); Diacylglycerol O-acyltransferase 1 (DGAT1, O75907); Glycerol-3-phosphate acyltransferase 1, mitochondrial (GPAM, Q9HCL2); Glycerol-3-phosphate dehydrogenase [NAD(+)], cytoplasmic (GPD1, P21695); Phosphatidate phosphatase LPIN1 (LPIN1, Q14693)

Metabolites:
Coenzyme A; DG(18:0/18:2(9Z,12Z)/0:0); Dihydroxyacetone phosphate; Glycerol 3-phosphate; Hydrogen Ion; LPA(18:0/0:0); Linoleoyl-CoA; NAD; NADH; PA(18:0/18:2(9Z,12Z)); Phosphate; Stearoyl-CoA; TG(18:0/18:2(9Z,12Z)/24:0); Tetracosanoyl-CoA; Water

Steps:
1. NADH + Dihydroxyacetone phosphate + Hydrogen Ion => NAD + Glycerol 3-phosphate; catalyst: Glycerol-3-phosphate dehydrogenase [NAD(+)], cytoplasmic (GPD1)
2. Stearoyl-CoA + Glycerol 3-phosphate => Coenzyme A + LPA(18:0/0:0); catalyst: Glycerol-3-phosphate acyltransferase 1, mitochondrial (GPAM)
3. Linoleoyl-CoA + LPA(18:0/0:0) => Coenzyme A + PA(18:0/18:2(9Z,12Z)); catalyst: 1-acyl-sn-glycerol-3-phosphate acyltransferase alpha (AGPAT1)
4. Water + PA(18:0/18:2(9Z,12Z)) => DG(18:0/18:2(9Z,12Z)/0:0) + Phosphate; catalyst: Phosphatidate phosphatase LPIN1 (LPIN1)
5. DG(18:0/18:2(9Z,12Z)/0:0) + Tetracosanoyl-CoA => Coenzyme A + TG(18:0/18:2(9Z,12Z)/24:0); catalyst: Diacylglycerol O-acyltransferase 1 (DGAT1)

Linked pathways:
Glycolysis via Dihydroxyacetone phosphate

References:
PMID 18238778, PMID 21873652, PMID 16214399, PMID 8944226, PMID 24549054, PMID 7772607, PMID 14702039, PMID 17974005

Pathway: De Novo Triacylglycerol Biosynthesis TG(18:0/18:2(9Z,12Z)/24:0) (SMP0018582, PW019457)